A KEGG organism pathway
Organism: Bacillus thuringiensis Al Hakam (Prokaryotes > Bacteria > Bacilli > Bacillus)
Genes are placed on KEGG's reference pathway by orthology. The organism may not use every step.

[Reactions]
5-Aminopentanoate <=> 5-Oxopentanoate. 5-Aminopentanoate + 2-Oxoglutarate <=> 5-Oxopentanoate + L-Glutamate (R02274, EC 2.6.1.48). Catalysed by 4-aminobutyrate aminotransferase / (S)-3-amino-2-methylpropionate transaminase / 5-aminovalerate transaminase: gabT (BALH_0317).
5-Oxopentanoate <=> Glutarate. 5-Oxopentanoate + NAD+ + H2O <=> Glutarate + NADH + H+ (R02401, EC 1.2.1.20). Catalysed by succinate-semialdehyde dehydrogenase / glutarate-semialdehyde dehydrogenase: gadD (BALH_0319).
Acetoacetyl-CoA => Acetyl-CoA. 2 Acetyl-CoA <=> CoA + Acetoacetyl-CoA (R00238, EC 2.3.1.9). Catalysed by acetyl-CoA C-acetyltransferase: mmgA (BALH_3262), fadA (BALH_3642), atoB (BALH_4843).
L-Lysine <=> D-Lysine (R00460, EC 5.1.1.10). Catalysed by amino-acid racemase: racD (BALH_1986), BALH_4328.
[Dihydrolipoyllysine-residue succinyltransferase] S-glutaryldihydrolipoyllysine => Glutaryl-CoA. Glutaryl-CoA + Enzyme N6-(dihydrolipoyl)lysine <=> CoA + [Dihydrolipoyllysine-residue succinyltransferase] S-glutaryldihydrolipoyllysine (R02571, EC 2.3.1.61). Catalysed by 2-oxoglutarate dehydrogenase E2 component (dihydrolipoamide succinyltransferase): BALH_1112.
Enzyme N6-(dihydrolipoyl)lysine => Enzyme N6-(lipoyl)lysine. Enzyme N6-(dihydrolipoyl)lysine + NAD+ <=> Enzyme N6-(lipoyl)lysine + NADH + H+ (R07618, EC 1.8.1.4). Catalysed by dihydrolipoyl dehydrogenase: acoL (BALH_2491), pdhD (BALH_3592), bfmbC (BALH_3773).
L-Lysine <=> (3S)-3,6-Diaminohexanoate (R00461, EC 5.4.3.2). Catalysed by lysine 2,3-aminomutase: BALH_2062.
Acetoacetate + Butanoyl-CoA => Acetoacetyl-CoA. Butanoyl-CoA + Acetoacetate <=> Butanoic acid + Acetoacetyl-CoA (R01365, EC 2.8.3.9). Catalysed by acetate CoA/acetoacetate CoA-transferase alpha subunit: BALH_2057; acetate CoA/acetoacetate CoA-transferase beta subunit: BALH_2058.
D-Lysine <=> 6-Amino-2-oxohexanoate. D-Lysine + 2-Oxo acid <=> 6-Amino-2-oxohexanoate + D-Amino acid (R02851, EC 2.6.1.21). Catalysed by D-alanine transaminase: daaA (BALH_2017), dat (BALH_4731).
4-Trimethylammoniobutanal => 4-Trimethylammoniobutanoate. 4-Trimethylammoniobutanal + NAD+ + H2O <=> 4-Trimethylammoniobutanoate + NADH + H+ (R03283, EC 1.2.1.3). Catalysed by aldehyde dehydrogenase (NAD+): BALH_1146, BALH_2540, BALH_3195.

Name of this pathway: Lysine degradation - Bacillus thuringiensis Al Hakam
KEGG pathway btl00310
Class: Metabolism > Amino acid metabolism
